1006543.3 (emmamglass/PATHGENN): Porphyrin and chlorophyll metabolism
Organism: Staphylococcus aureus subsp. aureus T0131
22 reactions and 31 genes.
The model file names no subsystems; reactions are grouped by the subsystem or pathway that their identifiers have in BiGG, VMH, KEGG or MetaCyc, so a group may be only a fragment of its pathway.
Gene identifiers with a prefix, such as pth:PTH_0951, appear to be sequence matches in KEGG and can belong to other species.

1. S-Adenosyl-L-Methionine:Cobalt-Precorrin-5B (C1)-Methyltransferase, EC 2.1.1.195
   S-Adenosyl-L-methionine + Cobalt-precorrin 5B ⇌ S-Adenosyl-homocysteine + Cobalt-precorrin 6 + H+  (cytosol)
   Genes: pth:PTH_0951 or fpa:FPR_29210 or fpr:FP2_02770

2. Uroporphyrinogen Methyltransferase, EC 2.1.1.107
   2 S-Adenosyl-L-methionine + UroporphyrinogenIII ⇌ 2 S-Adenosyl-homocysteine + H+ + Precorrin 2  (cytosol)
   Genes: suk:SAA6008_02439 or vpn:A21D_01517

3. S-Adenosyl-L-methionine:uroporphyrin-III C-methyltransferase, EC 1.3.1.76
   Precorrin 2 + NAD ⇌ NADH + 2 H+ + Sirohydrochlorin  (cytosol)
   Genes: sut:SAT0131_02854

4. Sirohydrochlorin Ferrochelatase, EC 4.99.1.4
   Sirohydrochlorin + Fe2+ ⇌ Siroheme + 2 H+  (cytosol)
   Genes: sut:SAT0131_02854

5. Anaerobic Cobalt Chelatase, EC 4.99.1.3
   Co2+ + Sirohydrochlorin ⇌ Cobalt-precorrin 2 + 2 H+  (cytosol)
   Genes: kal:KALB_1452 or scar:DWB96_02695

6. Hydrogenobyrinic-Acid-A,C-Diamide:Cobalt Cobalt-Ligase (Adp-Forming), EC 6.6.1.2
   Co2+ + Hydrogenobyrinate diamide + H2O + ATP ⇌ Cob(II)yrinate diamide + ADP + Phosphate + 5 H+  (cytosol)
   Genes: mmx:MmarC6_0756 or meta:Y590_25770 or mbu:Mbur_0865

7. CobT, EC 2.4.2.21
   Dimethylbenzimidazole + Nicotinate ribonucleotide ⇌ alpha-Ribazole 5'-phosphate + H+ + Niacin  (cytosol)
   Genes: bpsa:BBU_1201

8. alpha-ribazole 5-phosphate phosphatase, EC 3.1.3.73
   H2O + alpha-Ribazole 5'-phosphate → alpha-Ribazole + Phosphate  (cytosol)
   Genes: mye:AB431_19055 or thep:DYI95_010310

9. Ferroxidase, Iron Ii:Oxygen Oxidoreductase, EC 1.16.3.1
   O2 + 4 H+ + 4 Fe2+ ⇌ 4 fe3 + 2 H2O  (cytosol)
   Genes: boh:AKI39_23105 or bsol:FSW04_14200

10. adenosylcobyric acid synthase (glutamine-hydrolysing), EC 6.3.5.10
   Adenosyl cobyrinate diamide + 4 H2O + 4 ATP + 4 L-Glutamine ⇌ Adenosylcobyric acid + 4 ADP + 4 Phosphate + 4 L-Glutamate + 4 H+  (cytosol)
   Genes: lmx:LMOSLCC2372_1204

11. (S)-4-Amino-5-oxopentanoate 4,5-aminomutase, EC 5.4.3.8
   L-Glutamate1-semialdehyde ⇌ 5-Aminolevulinate  (cytosol)
   Genes: sac:SACOL1922 or sac:SACOL1714

12. 5-Aminolevulinate hydro-lyase(adding 5-aminolevulinate and, EC 4.2.1.24
   2 5-Aminolevulinate → 2 H2O + H+ + Porphobilinogen  (cytosol)
   Genes: sau:SA1492

13. (4-[2-carboxyethyl]-3-[carboxymethyl]pyrrol-2-yl)methyltransferase (hydrolysing), EC 2.5.1.61, 4.3.1.8
   4 Porphobilinogen + H2O → Hydroxymethylbilane + 4 NH3  (cytosol)
   Genes: sac:SACOL1717

14. Hydroxymethylbilane hydro-lyase(cyclizing), EC 4.2.1.75
   Hydroxymethylbilane ⇌ UroporphyrinogenIII + H2O  (cytosol)
   Genes: ial:IALB_0540 or sam:MW1613

15. Uroporphyrinogen Iii Decarboxylase, EC 4.1.1.37
   4 H+ + UroporphyrinogenIII → 4 CO2 + CoproporphyrinogenIII  (cytosol)
   Genes: sau:SA1652

16. Coproporphyrinogen-Iii:S-Adenosyl-L-Methionine Oxidoreductase(Decarboxylating), EC 1.3.98.3, 1.3.99.22
   CoproporphyrinogenIII + 2 S-Adenosyl-L-methionine ⇌ ProtoporphyrinogenIX + 2 5'-Deoxyadenosine + 2 CO2 + 2 L-Methionine  (cytosol)
   Genes: cbv:U729_50 or bwh:A9C19_05950

17. Protoporphyrinogen Oxidase (Ppox), EC 1.3.3.4
   3 O2 + 2 ProtoporphyrinogenIX ⇌ 6 H2O + 2 Protoporphyrin  (cytosol)
   Genes: sac:SACOL1887

18. FCLT, EC 4.99.1.1
   Protoporphyrin + Fe2+ ⇌ Heme + 2 H+  (cytosol)
   Genes: sau:SA1651 or soo:FBF35_02515

19. Heme O Biosynthesis, EC 2.5.1.-
   Farnesyldiphosphate + H2O + Heme ⇌ hemeO + PPi + H+  (cytosol)
   Genes: sut:SAT0131_01155

20. precorrin-8X methylmutase, EC 5.4.1.2, 5.4.99.60
   Cobalt-precorrin 8 ⇌ Cobyrinate + H+  (cytosol)
   Genes: mic:Mic7113_1764

21. Precorrin 8X 11,12-methylmutase, EC 5.4.1.2, 5.4.99.61
   Precorrin 8 + 3 H+ ⇌ Hydrogenobyrinate  (cytosol)
   Genes: mic:Mic7113_1764

22. RXN-10642, EC 4.1.1.37
   UroporphyrinogenI + 4 H+ → CoproporphyrinogenI + 4 CO2  (cytosol)
   Genes: sau:SA1652

Genes: pth:PTH_0951, fpa:FPR_29210, fpr:FP2_02770, mmx:MmarC6_0756, meta:Y590_25770, mbu:Mbur_0865, cbv:U729_50, bwh:A9C19_05950, sau:SA1651, soo:FBF35_02515, bpsa:BBU_1201, mye:AB431_19055, thep:DYI95_010310, sut:SAT0131_02854, kal:KALB_1452, scar:DWB96_02695, sut:SAT0131_01155, boh:AKI39_23105, bsol:FSW04_14200, sac:SACOL1887, sac:SACOL1717, lmx:LMOSLCC2372_1204, sau:SA1492, sac:SACOL1922, sac:SACOL1714, ial:IALB_0540, sam:MW1613, mic:Mic7113_1764, suk:SAA6008_02439, vpn:A21D_01517, sau:SA1652